# Base excision repair - Enterobacter sp. JJBC
KEGG pathway entj03410
Organism: Enterobacter sp. JJBC (Prokaryotes > Bacteria > Enterobacteria > Enterobacter)
The steps and any description are KEGG's general ones. This genome's genes are matched to them by orthology.
Only part of this genome's gene assignments is listed here.
Class: Genetic Information Processing > Replication and repair

Base excision repair (BER) is the predominant DNA damage repair pathway for the processing of small base lesions, derived from oxidation and alkylation damages. BER is normally defined as DNA repair initiated by lesion-specific DNA glycosylases and completed by either of the two sub-pathways: short-patch BER where only one nucleotide is replaced and long-patch BER where 2-13 nucleotides are replaced. Each sub-pathway of BER relies on the formation of protein complexes that assemble at the site of the DNA lesion and facilitate repair in a coordinated fashion. This process of complex formation appears to provide an increase in specificity and efficiency to the BER pathway, thereby facilitating the maintenance of genome integrity by preventing the accumulation of highly toxic repair intermediates.

Genes:
* xthA (RY075_09355): exodeoxyribonuclease III [K01142; EC 3.1.11.2]
* nfo (RY075_15450): deoxyribonuclease IV [K01151; EC 3.1.21.2]
* tag (RY075_01210): DNA-3-methyladenine glycosylase I [K01246; EC 3.2.2.20]
* alkA (RY075_15125): DNA-3-methyladenine glycosylase II [K01247; EC 3.2.2.21]
* ligB (RY075_00620): DNA ligase (NAD+) [K01972; EC 6.5.1.2]
* ligA (RY075_16335): DNA ligase (NAD+) [K01972; EC 6.5.1.2]
* polA (RY075_22985): DNA polymerase I [K02335; EC 2.7.7.7]
* mutY (RY075_19240): A/G-specific adenine glycosylase [K03575; EC 3.2.2.31]
* ung (RY075_17025): uracil-DNA glycosylase [K03648; EC 3.2.2.27]
* recJ (RY075_18880): single-stranded-DNA-specific exonuclease [K07462; EC 3.1.-.-]
* mutM (RY075_00710): formamidopyrimidine-DNA glycosylase [K10563; EC 3.2.2.23, 4.2.99.18]
* nth (RY075_10160): endonuclease III [K10773; EC 3.2.2.-, 4.2.99.18]
